Path2Models BMID000000142213: Benzoxazinoid biosynthesis
Organism: Natrinema pellirubrum (strain DSM 15624 / JCM 10476 / NCIMB 786)
1 reaction and 1 gene.
The model assigns no subsystems; reactions are grouped by the KEGG pathway of their KEGG reaction, so a group may be only a fragment of its pathway. Arrows are two-way because the pipeline did not curate directions.

reaction | equation | compartment | EC | gene rule | PMID
MNXR5141_i: (1S,2R)-1-C-(indol-3-yl)glycerol 3-phosphate D-glyceraldehyde-3-phosphate-lyase | indole + D-glyceraldehyde 3-phosphate <=> (1S,2R)-1-C-(indol-3-yl)glycerol 3-phosphate(2-) | intracellular | 4.1.2.8, 4.2.1.20 | trpA [Natpe_3296] | -